Folate metabolism in Lachnospira nov ERR1022394
Subsystem of AGORA2 Lachnospira nov ERR1022394, a genome-scale metabolic model of Lachnospira nov ERR1022394, version 2.01. It holds 16 reactions and 9 genes.
Reactions are grouped by the subsystem they have in other AGORA2 strains.

1. 4-amino-4-deoxychorismate synthase (ADCS), EC 2.6.1.85
   chorismate + L-glutamine -> 4-amino-4-deoxychorismate + L-glutamate  (cytoplasm)
   Genes: ERR1022394.contigs.RAST.CDS.2399
   MetaNetX MNXR30623

2. dihydrofolate synthase (DHFS), EC 6.3.2.12
   ATP + Dihydropteroate + L-glutamate -> ADP + 7,8-Dihydrofolate + H+ + phosphate  (cytoplasm)
   Genes: ERR1022394.contigs.RAST.CDS.1023 and ERR1022394.contigs.RAST.CDS.1023
   MetaNetX MNXR32670

3. dihydrofolate reductase (DHFOR2), EC 1.5.1.3
   7,8-Dihydrofolate + NADP+ <-> Folate + NADPH  (cytoplasm)
   Genes: ERR1022394.contigs.RAST.CDS.3150
   MetaNetX MNXR2269

4. Dihydrofolate Reductase (DHFR), EC 1.5.1.3
   7,8-Dihydrofolate + H+ + NADPH <-> NADP+ + 5,6,7,8-Tetrahydrofolate  (cytoplasm)
   Genes: ERR1022394.contigs.RAST.CDS.3150
   Rhea 15012; KEGG R00939; MetaNetX MNXR97401

5. TetrahydrofolateL-glutamate gamma-ligase (ADP-forming) (FPGS_tm), EC 6.3.2.17
   ATP + L-glutamate + 5,6,7,8-Tetrahydrofolate -> ADP + H+ + phosphate + Tetrahydrofolyl-[Glu](2)  (cytoplasm)
   Genes: ERR1022394.contigs.RAST.CDS.1023 and ERR1022394.contigs.RAST.CDS.1023
   MetaNetX MNXR82872

6. Formate-Tetrahydrofolate Ligase (FTHFL), EC 6.3.2.17
   ATP + Formate + 5,6,7,8-Tetrahydrofolate -> 10-Formyltetrahydrofolate + ADP + phosphate  (cytoplasm)
   Genes: ERR1022394.contigs.RAST.CDS.1148
   MetaNetX MNXR2319

7. Folylpolyglutamate Synthetase (10Fthf) (FPGS7), EC 6.3.2.17
   10-Formyltetrahydrofolate + ATP + 4 L-glutamate -> 10-formyltetrahydrofolate-[Glu](5) + ADP + 3 H2O + H+ + phosphate  (cytoplasm)
   Genes: ERR1022394.contigs.RAST.CDS.1023 and ERR1022394.contigs.RAST.CDS.1023
   MetaNetX MNXR81305

8. Methenyltetrahydrofolate Cyclohydrolase (MTHFC), EC 3.5.4.9
   H2O + 5,10-Methenyltetrahydrofolate <-> 10-Formyltetrahydrofolate + H+  (cytoplasm)
   Genes: ERR1022394.contigs.RAST.CDS.1148 or (ERR1022394.contigs.RAST.CDS.179 and ERR1022394.contigs.RAST.CDS.179)
   Rhea 23703; KEGG R01655; MetaNetX MNXR101748

9. Formiminotetrahydrofolate Cyclodeaminase (Ec 4.3.1.4) (FORTHFC), EC 3.2.1.18
   5-Formiminotetrahydrofolate + 2 H+ <-> 5,10-Methenyltetrahydrofolate + Ammonium  (cytoplasm)
   Genes: ERR1022394.contigs.RAST.CDS.178
   MetaNetX MNXR82885

10. Methylenetetrahydrofolate Dehydrogenase (NADP) (MTHFD), EC 1.5.1.5
   5,10-Methylenetetrahydrofolate + NADP+ <-> 5,10-Methenyltetrahydrofolate + NADPH  (cytoplasm)
   Genes: ERR1022394.contigs.RAST.CDS.179 and ERR1022394.contigs.RAST.CDS.179
   Rhea 22815; KEGG R01220; MetaNetX MNXR101749

11. 5-Formethyltetrahydrofolate Cyclo-Ligase (FTHFCL), EC 6.3.3.2
   5-formyltetrahydrofolate(2-) + ATP -> ADP + 5,10-Methenyltetrahydrofolate + phosphate  (cytoplasm)
   Genes: ERR1022394.contigs.RAST.CDS.2751
   Rhea 10491; KEGG R02301; MetaNetX MNXR99668

12. methylenetetrahydrofolate reductase NADPH2 (METFR), EC 1.5.1.20
   5-Methyltetrahydrofolate + NADP+ <-> 2 H+ + 5,10-Methylenetetrahydrofolate + NADPH  (cytoplasm)
   Genes: ERR1022394.contigs.RAST.CDS.2377
   MetaNetX MNXR3645

13. GTP 7, 8-8, 9-Dihydrolase (r0120), EC 3.5.4.16
   GTP + H2O -> Formamidopyrimidine nucleoside triphosphate  (cytoplasm)
   Genes: ERR1022394.contigs.RAST.CDS.534
   MetaNetX MNXR2834

14. Formamidopyrimidine Nucleoside Triphosphate 7, 8-8, 9-Dihydrolase (r0775), EC 3.5.4.16
   Formamidopyrimidine nucleoside triphosphate + H2O -> 2,5-Diaminopyrimidine nucleoside triphosphate + Formate + H+  (cytoplasm)
   Genes: ERR1022394.contigs.RAST.CDS.534
   MetaNetX MNXR85297

15. GTP 7, 8-8, 9-Dihydrolase (r0777), EC 3.5.4.16
   2,5-Diaminopyrimidine nucleoside triphosphate -> 2,5-Diamino-6-(5-triphosphoryl-3,4-trihydroxy-2-oxopentyl)- amino-4-oxopyrimidine  (cytoplasm)
   Genes: ERR1022394.contigs.RAST.CDS.534
   MetaNetX MNXR74388

16. 2-Amino-4-Hydroxy-6- (Erythro-1, 2, 3-Trihydroxypropyl) Dihydropteridine Triphosphate 7, 8-8, 9-Dihydrolase (r0708), EC 3.5.4.16
   7,8-dihydroneopterin 3-triphosphate(4-) + H2O -> 2,5-Diamino-6-(5-triphosphoryl-3,4-trihydroxy-2-oxopentyl)- amino-4-oxopyrimidine  (cytoplasm)
   Genes: ERR1022394.contigs.RAST.CDS.534
   MetaNetX MNXR74304